638_or_mb1_mdr_rdr_dp_mb2_lib_bz_fix (JorgeAEP/JorgeEspejel_MasterThesis): Nucleotide Salvage Pathway
Organism: an organism or community that the file does not name
99 reactions and 89 genes.
The model file names no subsystems; reactions are grouped by the subsystem or pathway that their identifiers have in BiGG, VMH, KEGG or MetaCyc, so a group may be only a fragment of its pathway.

reaction | equation | compartment | EC | gene rule | PMID
ADK1: Adenylate kinase | AMP + ATP <=> 2 ADP | cytosol | 2.7.4.3 | PIEJJB_03030 | -
ADNCYC: Adenylate cyclase | ATP => CAMP + Diphosphate | cytosol | 4.6.1.1 | PIEJJB_00324 or PIEJJB_00996 or PIEJJB_01795 or PIEJJB_02982 or PIEJJB_03523 | -
PDE1: 3',5'-cyclic-nucleotide phosphodiesterase | CAMP + H2O => AMP + H+ | cytosol | 3.1.4.17, 3.1.4.53 | PIEJJB_02681 or PIEJJB_03266 | -
ADPRDP: ADPribose diphosphatase | ADPribose + H2O => AMP + 2 H+ + Alpha-D-Ribose 5-phosphate | cytosol | 3.6.1.13 | PIEJJB_00016 or PIEJJB_00815 or PIEJJB_02370 or PIEJJB_03240 or PIEJJB_03593 or PIEJJB_03756 | -
AP4AS: Ap4A synthetase | 2 ATP + H+ => P1,P4-Bis(5'-adenosyl) tetraphosphate + Diphosphate | cytosol | 2.7.7 | PIEJJB_01371 | -
AP4AH: Ap4A hydrolase | P1,P4-Bis(5'-adenosyl) tetraphosphate + H2O => 2 ADP + 2 H+ | cytosol | 3.6.1.41 | - | -
ATPHs: ATP amine hydrolysis (spontaneous) | ATP + H2O + H+ => ITP + Ammonium | cytosol | 3.5.4.17, 3.5.4.18 | none (spontaneous) | -
NTP10: Nucleoside-triphosphatase (ITP) | H2O + ITP => H+ + IDP + Phosphate | cytosol | 3.6.1.5 | PIEJJB_02693 or PIEJJB_03469 | -
NTPP9: Nucleoside triphosphate pyrophosphorylase (itp) | H2O + ITP => H+ + IMP + Diphosphate | cytosol | 3.6.1.-, 3.6.1.8, 3.6.1.9 | PIEJJB_03586 | -
NTD11: 5'-nucleotidase (IMP) | H2O + IMP => Inosine + Phosphate | cytosol | 3.1.3.5, 3.1.3.99 | PIEJJB_03179 | -
PUNP5: Purine-nucleoside phosphorylase (Inosine) | Inosine + Phosphate <=> Hypoxanthine + Alpha-D-Ribose 1-phosphate | cytosol | 2.4.2.1, 2.4.2.15 | PIEJJB_01014 | -
HXAND: Hypoxanthine dehydrogenase | H2O + Hypoxanthine + Nicotinamide adenine dinucleotide => H+ + Nicotinamide adenine dinucleotide - reduced + Xanthine | cytosol | 1.17.1.4 | PIEJJB_03279 or PIEJJB_03280 or PIEJJB_03281 or PIEJJB_03282 | -
PUNP7: Purine-nucleoside phosphorylase (Xanthosine) | Phosphate + Xanthosine <=> Alpha-D-Ribose 1-phosphate + Xanthine | cytosol | 2.4.2.-, 2.4.2.1 | PIEJJB_01014 | -
PUNP1: Purine-nucleoside phosphorylase (Adenosine) | Adenosine + Phosphate <=> Adenine + Alpha-D-Ribose 1-phosphate | cytosol | 2.4.2.1 | PIEJJB_01014 | -
ADPT: Adenine phosphoribosyltransferase | Adenine + 5-Phospho-alpha-D-ribose 1-diphosphate => AMP + Diphosphate | cytosol | 2.4.2.7, 2.4.2.8 | PIEJJB_00230 | -
PUNP2: Purine-nucleoside phosphorylase (Deoxyadenosine) | Deoxyadenosine + Phosphate <=> 2-Deoxy-D-ribose 1-phosphate + Adenine | cytosol | 2.4.2.1 | PIEJJB_01014 | -
TMDPP: Thymidine phosphorylase | Phosphate + Thymidine <=> 2-Deoxy-D-ribose 1-phosphate + Thymine | cytosol | 2.4.2.2, 2.4.2.4 | PIEJJB_01021 | -
PUNP3: Purine-nucleoside phosphorylase (Guanosine) | Guanosine + Phosphate <=> Guanine + Alpha-D-Ribose 1-phosphate | cytosol | 2.4.2.1, 2.4.2.15 | PIEJJB_01014 | -
GUAD: Guanine deaminase | Guanine + H2O + H+ => Ammonium + Xanthine | cytosol | 3.5.4.3 | PIEJJB_03275 | -
XAND: Xanthine dehydrogenase | H2O + Nicotinamide adenine dinucleotide + Xanthine => H+ + Nicotinamide adenine dinucleotide - reduced + Urate | cytosol | 1.17.1.4 | PIEJJB_03279 or PIEJJB_03280 or PIEJJB_03281 or PIEJJB_03282 | -
XPPT: Xanthine phosphoribosyltransferase | 5-Phospho-alpha-D-ribose 1-diphosphate + Xanthine => Diphosphate + Xanthosine 5'-phosphate | cytosol | 2.4.2.22, 2.4.2.8 | PIEJJB_01385 | -
NTD10: 5'-nucleotidase (XMP) | H2O + Xanthosine 5'-phosphate => Phosphate + Xanthosine | cytosol | 3.1.3.5 | PIEJJB_03179 | -
GUAPRT: Guanine phosphoribosyltransferase | Guanine + 5-Phospho-alpha-D-ribose 1-diphosphate => GMP + Diphosphate | cytosol | 2.4.2.22, 2.4.2.7, 2.4.2.8 | PIEJJB_00230 or PIEJJB_01385 | -
GK1: Guanylate kinase (GMP:ATP) | ATP + GMP <=> ADP + GDP | cytosol | 2.7.4.8 | PIEJJB_00277 | -
NTD9: 5'-nucleotidase (GMP) | GMP + H2O => Guanosine + Phosphate | cytosol | 3.1.3.5 | PIEJJB_02614 or PIEJJB_03179 | -
HXPRT: Hypoxanthine phosphoribosyltransferase (Hypoxanthine) | Hypoxanthine + 5-Phospho-alpha-D-ribose 1-diphosphate => IMP + Diphosphate | cytosol | 2.4.2.8 | PIEJJB_01385 | -
CSND: Cytosine deaminase | Cytosine + H2O + H+ => Ammonium + Uracil | cytosol | 3.5.4.1 | PIEJJB_01767 or PIEJJB_02733 | -
DURADx: Dihydrouracil dehydrogenase (NAD) | 5,6-dihydrouracil + Nicotinamide adenine dinucleotide <=> H+ + Nicotinamide adenine dinucleotide - reduced + Uracil | cytosol | 1.3.1.1 | - | -
PYROX: Pyrimidine oxygenase | H+ + Nicotinamide adenine dinucleotide - reduced + O2 + Uracil => Nicotinamide adenine dinucleotide + Ureidoacrylate peracid | cytosol | - | PIEJJB_03055 | -
URACPAH: Peroxyureidoacrylate hydrolase | H2O + Ureidoacrylate peracid => Carbamate + H+ + Peroxyaminoacrylate | cytosol | 3.5.1.110 | PIEJJB_02725 | -
CBMD: Carbamate deaminase | Carbamate + 2 H+ => CO2 + Ammonium | cytosol | 3.5.1.110, 4.2.1.104 | none (spontaneous) | -
POAACR: Peroxyaminoacrylate reductase | Nicotinamide adenine dinucleotide - reduced + Peroxyaminoacrylate => 3-Aminoacrylate + H2O + Nicotinamide adenine dinucleotide | cytosol | - | PIEJJB_00518 | -
3AMACHYD: 3-aminoacrylate hydrolase | 3-Aminoacrylate + H2O + H+ => Malonate semialdehyde + Ammonium | cytosol | 3.5.1.- | PIEJJB_03510 | -
UPPRT: Uracil phosphoribosyltransferase | 5-Phospho-alpha-D-ribose 1-diphosphate + Uracil => Diphosphate + UMP | cytosol | 2.4.2.9 | PIEJJB_00269 or PIEJJB_01769 | -
NTD2: 5'-nucleotidase (UMP) | H2O + UMP => Phosphate + Uridine | cytosol | 3.1.3.5 | PIEJJB_02614 or PIEJJB_03179 | -
UMPK: UMP kinase | ATP + UMP <=> ADP + UDP | cytosol | 2.7.4.14, 2.7.4.22, 2.7.4.4 | PIEJJB_01376 or (PIEJJB_00523 and PIEJJB_03723) | -
CYTK1: Cytidylate kinase (CMP) | ATP + CMP <=> ADP + CDP | cytosol | 2.7.4.14, 2.7.4.25 | PIEJJB_00523 or PIEJJB_01376 | -
NDPK3: Nucleoside-diphosphate kinase (ATP:CDP) | ATP + CDP <=> ADP + CTP | cytosol | 2.7.4.6 | PIEJJB_03698 | -
NTP5: Nucleoside-triphosphatase (CTP) | CTP + H2O => CDP + H+ + Phosphate | cytosol | 3.6.1.15, 3.6.1.5 | PIEJJB_02693 or PIEJJB_03469 or PIEJJB_03585 | -
RNDR3: Ribonucleoside-diphosphate reductase (CDP) | CDP + Reduced thioredoxin => DCDP + H2O + Oxidized thioredoxin | cytosol | 1.17.4.1 | PIEJJB_01791 or PIEJJB_01792 or PIEJJB_02203 or PIEJJB_03590 or (PIEJJB_01790 and PIEJJB_01791) | -
CYTK2: Cytidylate kinase (dCMP) | ATP + DCMP <=> ADP + DCDP | cytosol | 2.7.4.13, 2.7.4.14, 2.7.4.25 | PIEJJB_00523 | -
NDPK7: Nucleoside-diphosphate kinase (ATP:dCDP) | ATP + DCDP <=> ADP + DCTP | cytosol | 2.7.4.6 | PIEJJB_03698 | -
DCTPD: DCTP deaminase | DCTP + H2O + H+ => DUTP + Ammonium | cytosol | 3.5.4.13 | PIEJJB_01933 | -
DUTPDP: DUTP diphosphatase | DUTP + H2O => DUMP + H+ + Diphosphate | cytosol | 3.6.1.-, 3.6.1.23, 3.6.1.9 | PIEJJB_00415 or PIEJJB_01135 | -
TMDS: Thymidylate synthase | DUMP + 5,10-Methylenetetrahydrofolate => 7,8-Dihydrofolate + DTMP | cytosol | 2.1.1.45 | PIEJJB_03767 | -
DTMPK: DTMP kinase | ATP + DTMP <=> ADP + DTDP | cytosol | 2.7.4.12, 2.7.4.13, 2.7.4.9 | PIEJJB_01474 | -
NDPK4: Nucleoside-diphosphate kinase (ATP:dTDP) | ATP + DTDP <=> ADP + DTTP | cytosol | 2.7.4.6 | PIEJJB_03698 | -
NTPP7: Nucleoside triphosphate pyrophosphorylase (dttp) | DTTP + H2O => DTMP + H+ + Diphosphate | cytosol | 3.6.1.19, 3.6.1.9 | PIEJJB_01006 or PIEJJB_01135 or PIEJJB_02450 | -
NTD5: 5'-nucleotidase (dTMP) | DTMP + H2O => Phosphate + Thymidine | cytosol | 3.1.3.35, 3.1.3.5, 3.1.3.89 | PIEJJB_03179 | -
TMDK1: Thymidine kinase (ATP:thymidine) | ATP + Thymidine => ADP + DTMP + H+ | cytosol | 2.7.1.145, 2.7.1.21 | PIEJJB_00613 | -
NDPK6: Nucleoside-diphosphate kinase (ATP:dUDP) | ATP + DUDP <=> ADP + DUTP | cytosol | 2.7.4.6 | PIEJJB_03698 | -
NTPP3: Nucleoside triphosphate pyrophosphorylase (dctp) | DCTP + H2O => DCMP + H+ + Diphosphate | cytosol | 3.6.1.12, 3.6.1.65, 3.6.1.9 | PIEJJB_00815 or PIEJJB_01135 or PIEJJB_02450 or PIEJJB_02827 | -
NTD3: 5'-nucleotidase (dCMP) | DCMP + H2O => Deoxycytidine + Phosphate | cytosol | 3.1.3.5, 3.1.3.89 | PIEJJB_03179 | -
DCYTD: Deoxycytidine deaminase | Deoxycytidine + H2O + H+ => Deoxyuridine + Ammonium | cytosol | 3.5.4.5 | - | -
DURIK1: Deoxyuridine kinase (ATP:Deoxyuridine) | ATP + Deoxyuridine => ADP + DUMP + H+ | cytosol | 2.7.1.145, 2.7.1.21 | PIEJJB_00613 | -
RNDR3b: Ribonucleoside-diphosphate reductase (CDP) (glutaredoxin) | CDP + Glutaredoxin (reduced) => DCDP + Glutaredoxin (oxidized) + H2O | cytosol | - | PIEJJB_01791 | -
NTPP4: Nucleoside triphosphate pyrophosphorylase (ctp) | CTP + H2O => CMP + H+ + Diphosphate | cytosol | 3.6.1.65, 3.6.1.8, 3.6.1.9 | PIEJJB_00815 or PIEJJB_01135 or PIEJJB_02827 | -
RNTR3: Ribonucleoside triphosphate reductase  CTP | CTP + Reduced thioredoxin => DCTP + H2O + Oxidized thioredoxin | cytosol | 1.17.4.2 | PIEJJB_01792 or PIEJJB_02119 or PIEJJB_02120 or PIEJJB_02860 | -
DGUNC: Diguanylate cyclase | 2 GTP => 2 Diphosphate + Cyclic diguanosine monophosphate | cytosol | - | PIEJJB_00100 or PIEJJB_00201 or PIEJJB_00445 or PIEJJB_01137 or PIEJJB_01316 or PIEJJB_01561 or PIEJJB_01959 or PIEJJB_01961 or PIEJJB_02225 or PIEJJB_02314 or PIEJJB_02583 | -
GTPH1: GTP diphosphohydrolase | GTP + 2 H2O => GMP + 2 H+ + 2 Phosphate | cytosol | 3.6.1.5 | PIEJJB_00231 | -
GTPHs: GTP amine hydrolysis (spontaneous) | GTP + H2O + H+ => Ammonium + XTP | cytosol | - | none (spontaneous) | -
NTPP11: Nucleoside triphosphate pyrophosphorylase (xtp) | H2O + XTP => H+ + Diphosphate + Xanthosine 5'-phosphate | cytosol | 3.6.1.-, 3.6.1.66 | PIEJJB_03586 | -
GUACYC: Guanylate cyclase | GTP => 3',5'-Cyclic GMP + Diphosphate | cytosol | 4.6.1.1, 4.6.1.2 | PIEJJB_00324 or PIEJJB_01561 or PIEJJB_02020 or PIEJJB_02314 or PIEJJB_02842 | -
PDE4: 3',5'-cyclic-nucleotide phosphodiesterase | 3',5'-Cyclic GMP + H2O => GMP + H+ | cytosol | 3.1.4.17, 3.1.4.35 | PIEJJB_02021 or PIEJJB_02681 or PIEJJB_03266 or PIEJJB_03566 | -
LDGUNPD: Linear diguanylate phosphodiesterase | 5-Phosphoguanylyl(3->5)guanosine + H2O => 2 GMP + H+ | cytosol | - | PIEJJB_03566 | -
NDPK1: Nucleoside-diphosphate kinase (ATP:GDP) | ATP + GDP <=> ADP + GTP | cytosol | 2.7.4.6 | PIEJJB_03698 | -
NDPK2: Nucleoside-diphosphate kinase (ATP:UDP) | ATP + UDP <=> ADP + UTP | cytosol | 2.7.4.6 | PIEJJB_03698 | -
NTPP8: Nucleoside triphosphate pyrophosphorylase (utp) | H2O + UTP => H+ + Diphosphate + UMP | cytosol | 3.6.1.8, 3.6.1.9 | PIEJJB_01006 or PIEJJB_01135 | -
RNTR4: Ribonucleoside triphosphate reductase  UTP | Reduced thioredoxin + UTP => DUTP + H2O + Oxidized thioredoxin | cytosol | 1.17.4.2 | PIEJJB_01792 or PIEJJB_02119 or PIEJJB_02120 or PIEJJB_02860 | -
NNATr: Nicotinate-nucleotide adenylyltransferase | ATP + H+ + Nicotinate D-ribonucleotide <=> Deamino-NAD+ + Diphosphate | cytosol | 2.7.7.1, 2.7.7.18 | PIEJJB_00821 | -
NTD2pp: 5'-nucleotidase (UMP) | H2O + UMP => Phosphate + Uridine | periplasm | 3.1.3.5 | PIEJJB_03179 | -
NTD4: 5'-nucleotidase (CMP) | CMP + H2O => Cytidine + Phosphate | cytosol | 3.1.3.5, 3.1.3.91 | PIEJJB_02614 or PIEJJB_03179 | -
CYTD: Cytidine deaminase | Cytidine + H2O + H+ => Ammonium + Uridine | cytosol | 3.5.4.5 | PIEJJB_01022 | -
NTD7: 5'-nucleotidase (AMP) | AMP + H2O => Adenosine + Phosphate | cytosol | 3.1.3.5 | PIEJJB_02614 or PIEJJB_03179 | -
ADA: Adenosine deaminase | Adenosine + H2O + H+ => Inosine + Ammonium | cytosol | 3.5.4.4 | PIEJJB_01018 or PIEJJB_02980 | -
NTP3: Nucleoside-triphosphatase (GTP) | GTP + H2O => GDP + H+ + Phosphate | cytosol | 3.6.1.15, 3.6.1.5, 3.6.5.1, 3.6.5.2, 3.6.5.3, 3.6.5.4, 3.6.5.5, 3.6.5.6 | PIEJJB_01075 or PIEJJB_02693 or PIEJJB_03006 or PIEJJB_03469 or PIEJJB_03745 or PIEJJB_03801 or (PIEJJB_01061 and PIEJJB_02447 and PIEJJB_03007) | -
NTPP2: Nucleoside triphosphate pyrophosphorylase (gtp) | GTP + H2O => GMP + H+ + Diphosphate | cytosol | 3.6.1.-, 3.6.1.8, 3.6.1.9 | PIEJJB_01135 or PIEJJB_02198 | -
NTPP6: Nucleoside triphosphate pyrophosphorylase (atp) | ATP + H2O => AMP + H+ + Diphosphate | cytosol | 3.6.1.8, 3.6.1.9 | PIEJJB_01135 | -
NTPTP2: Nucleoside triphosphate tripolyhydrolase | GTP + H2O => Guanosine + Inorganic triphosphate | cytosol | - | PIEJJB_00730 | -
RNDR1: Ribonucleoside-diphosphate reductase (ADP) | ADP + Reduced thioredoxin => DADP + H2O + Oxidized thioredoxin | cytosol | 1.17.4.1 | PIEJJB_01791 or PIEJJB_01792 or PIEJJB_02203 or PIEJJB_03590 or (PIEJJB_01790 and PIEJJB_01791) | -
NDPK8: Nucleoside-diphosphate kinase (ATP:dADP) | ATP + DADP <=> ADP + DATP | cytosol | 2.7.4.6 | PIEJJB_03698 | -
DATPHs: DATP amine hydrolysis (spontaneous) | DATP + H2O + H+ => DITP(4-) + Ammonium | cytosol | - | none (spontaneous) | -
NTPP10: Nucleoside triphosphate pyrophosphorylase (ditp) | DITP(4-) + H2O => DIMP C10H12N4O7P + H+ + Diphosphate | cytosol | 3.6.1.-, 3.6.1.66 | PIEJJB_03586 | -
NTD12: 5'-nucleotidase (dIMP) | DIMP C10H12N4O7P + H2O => Deoxyinosine + Phosphate | cytosol | - | - | -
NTPP5: Nucleoside triphosphate pyrophosphorylase (datp) | DATP + H2O => DAMP + H+ + Diphosphate | cytosol | 3.6.1.19, 3.6.1.9 | PIEJJB_01135 or PIEJJB_02450 | -
NTD6: 5'-nucleotidase (dAMP) | DAMP + H2O => Deoxyadenosine + Phosphate | cytosol | 3.1.3.5, 3.1.3.89 | PIEJJB_03179 | -
DADA: Deoxyadenosine deaminase | Deoxyadenosine + H2O + H+ => Deoxyinosine + Ammonium | cytosol | 3.5.4.4 | PIEJJB_02980 | -
RNDR1b: Ribonucleoside-diphosphate reductase (ADP) (glutaredoxin) | ADP + Glutaredoxin (reduced) => DADP + Glutaredoxin (oxidized) + H2O | cytosol | - | PIEJJB_01791 | -
RNDR2: Ribonucleoside-diphosphate reductase (GDP) | GDP + Reduced thioredoxin => DGDP + H2O + Oxidized thioredoxin | cytosol | 1.17.4.1 | PIEJJB_01791 or PIEJJB_01792 or PIEJJB_02203 or PIEJJB_03590 or (PIEJJB_01790 and PIEJJB_01791) | -
DGK1: Deoxyguanylate kinase (dGMP:ATP) | ATP + DGMP <=> ADP + DGDP | cytosol | 2.7.4.12, 2.7.4.13, 2.7.4.8 | PIEJJB_00277 | -
NDPK5: Nucleoside-diphosphate kinase (ATP:dGDP) | ATP + DGDP <=> ADP + DGTP | cytosol | 2.7.4.6 | PIEJJB_03698 | -
NTPP1: Nucleoside triphosphate pyrophosphorylase (dgtp) | DGTP + H2O => DGMP + H+ + Diphosphate | cytosol | 3.6.1.-, 3.6.1.19, 3.6.1.9 | PIEJJB_01135 or PIEJJB_02198 | -
NTD8: 5'-nucleotidase (dGMP) | DGMP + H2O => Deoxyguanosine + Phosphate | cytosol | 3.1.3.5, 3.1.3.89 | PIEJJB_03179 | -
NTPTP1: Nucleoside triphosphate tripolyhydrolase | DGTP + H2O => Deoxyguanosine + Inorganic triphosphate | cytosol | 3.1.5.1 | PIEJJB_00730 | -
RNDR2b: Ribonucleoside-diphosphate reductase (GDP) (glutaredoxin) | GDP + Glutaredoxin (reduced) => DGDP + Glutaredoxin (oxidized) + H2O | cytosol | - | PIEJJB_01791 | -
RNDR4: Ribonucleoside-diphosphate reductase (UDP) | Reduced thioredoxin + UDP => DUDP + H2O + Oxidized thioredoxin | cytosol | 1.17.4.1 | PIEJJB_01791 or PIEJJB_01792 or PIEJJB_02203 or PIEJJB_03590 or (PIEJJB_01790 and PIEJJB_01791) | -
RNDR4b: Ribonucleoside-diphosphate reductase (UDP) (glutaredoxin) | Glutaredoxin (reduced) + UDP => DUDP + Glutaredoxin (oxidized) + H2O | cytosol | - | PIEJJB_01791 | -
RNTR1: Ribonucleoside triphosphate reductase  ATP | ATP + Reduced thioredoxin => DATP + H2O + Oxidized thioredoxin | cytosol | 1.17.4.2 | PIEJJB_01792 or PIEJJB_02119 or PIEJJB_02120 or PIEJJB_02860 | -
RNTR2: Ribonucleoside triphosphate reductase  GTP | GTP + Reduced thioredoxin => DGTP + H2O + Oxidized thioredoxin | cytosol | 1.17.4.2 | PIEJJB_01792 or PIEJJB_02119 or PIEJJB_02120 or PIEJJB_02860 | -